bin6.mdl (vicru93/Community-scale-metabolic-modelling-in-AD): Pyrimidine metabolism
Organism: an organism or community that the file does not name
49 reactions and 58 genes.
The model file names no subsystems; reactions are grouped by the subsystem or pathway that their identifiers have in BiGG, VMH, KEGG or MetaCyc, so a group may be only a fragment of its pathway.

1. ATP:CMP phosphotransferase (rxn00364_c0), EC 2.7.4.25, 2.7.4.14
   ATP + CMP + H+ <=> ADP + CDP  (cytosol)
   Genes: bin6_SPAdes_re-assembly_contigs.fa_assembly.RAST.CDS.1224 and bin6_SPAdes_re-assembly_contigs.fa_assembly.RAST.CDS.1224_mRNA

2. 2'-Deoxycytidine diphosphate:oxidized-thioredoxin 2'-oxidoreductase (rxn06076_c0), EC 1.17.4.1
   CDP + trdrd => H2O + dCDP + trdox  (cytosol)
   Genes: bin6_SPAdes_re-assembly_contigs.fa_assembly.RAST.CDS.1237_mRNA and bin6_SPAdes_re-assembly_contigs.fa_assembly.RAST.CDS.1237

3. ATP:dCMP phosphotransferase (rxn01219_c0), EC 2.7.4.25, 2.7.4.14
   ATP + H+ + dCMP <=> ADP + dCDP  (cytosol)
   Genes: bin6_SPAdes_re-assembly_contigs.fa_assembly.RAST.CDS.1224 and bin6_SPAdes_re-assembly_contigs.fa_assembly.RAST.CDS.1224_mRNA

4. dCTP:cytidine 5'-phosphotransferase (rxn01705_c0), EC 2.7.1.48
   dCTP + Cytidine <=> CMP + H+ + dCDP  (cytosol)
   Genes: bin6_SPAdes_re-assembly_contigs.fa_assembly.RAST.CDS.990_mRNA and bin6_SPAdes_re-assembly_contigs.fa_assembly.RAST.CDS.990

5. dCTP:uridine 5'-phosphotransferase (rxn01674_c0), EC 2.7.1.48
   Uridine + dCTP <=> H+ + UMP + dCDP  (cytosol)
   Genes: bin6_SPAdes_re-assembly_contigs.fa_assembly.RAST.CDS.990_mRNA and bin6_SPAdes_re-assembly_contigs.fa_assembly.RAST.CDS.990

6. dATP:uridine 5'-phosphotransferase (rxn01129_c0), EC 2.7.1.48
   dATP + Uridine <=> H+ + UMP + dADP  (cytosol)
   Genes: bin6_SPAdes_re-assembly_contigs.fa_assembly.RAST.CDS.990_mRNA and bin6_SPAdes_re-assembly_contigs.fa_assembly.RAST.CDS.990

7. Uridine 5'-monophosphate phosphohydrolase (rxn00708_c0), EC 3.1.3.5
   H2O + UMP => Phosphate + Uridine  (cytosol)
   Genes: (bin6_SPAdes_re-assembly_contigs.fa_assembly.RAST.CDS.373 and bin6_SPAdes_re-assembly_contigs.fa_assembly.RAST.CDS.373_mRNA) or (bin6_SPAdes_re-assembly_contigs.fa_assembly.RAST.CDS.1353 and bin6_SPAdes_re-assembly_contigs.fa_assembly.RAST.CDS.1353_mRNA) or (bin6_SPAdes_re-assembly_contigs.fa_assembly.RAST.CDS.141 and bin6_SPAdes_re-assembly_contigs.fa_assembly.RAST.CDS.141_mRNA)

8. dTTP:uridine 5'-phosphotransferase (rxn01516_c0), EC 2.7.1.48
   Uridine + TTP => H+ + UMP + dTDP  (cytosol)
   Genes: bin6_SPAdes_re-assembly_contigs.fa_assembly.RAST.CDS.990_mRNA and bin6_SPAdes_re-assembly_contigs.fa_assembly.RAST.CDS.990

9. dGTP:uridine 5'-phosphotransferase (rxn01370_c0), EC 2.7.1.48
   dGTP + Uridine <=> H+ + UMP + dGDP  (cytosol)
   Genes: bin6_SPAdes_re-assembly_contigs.fa_assembly.RAST.CDS.990_mRNA and bin6_SPAdes_re-assembly_contigs.fa_assembly.RAST.CDS.990

10. ATP:UMP phosphotransferase (rxn00119_c0), EC 2.7.4.22, 2.7.4.14, 2.7.4.4
   ATP + H+ + UMP <=> ADP + UDP  (cytosol)
   Genes: bin6_SPAdes_re-assembly_contigs.fa_assembly.RAST.CDS.1184

11. dUTP:uridine 5'-phosphotransferase (rxn01679_c0), EC 2.7.1.48
   Uridine + dUTP <=> H+ + UMP + dUDP  (cytosol)
   Genes: bin6_SPAdes_re-assembly_contigs.fa_assembly.RAST.CDS.990_mRNA and bin6_SPAdes_re-assembly_contigs.fa_assembly.RAST.CDS.990

12. dUTP:cytidine 5'-phosphotransferase (rxn01706_c0), EC 2.7.1.48
   dUTP + Cytidine <=> CMP + H+ + dUDP  (cytosol)
   Genes: bin6_SPAdes_re-assembly_contigs.fa_assembly.RAST.CDS.990_mRNA and bin6_SPAdes_re-assembly_contigs.fa_assembly.RAST.CDS.990

13. ATP:dUMP phosphotransferase (rxn01517_c0), EC 2.7.4.9, 2.7.4.4
   ATP + H+ + dUMP <=> ADP + dUDP  (cytosol)
   Genes: bin6_SPAdes_re-assembly_contigs.fa_assembly.RAST.CDS.1566 and bin6_SPAdes_re-assembly_contigs.fa_assembly.RAST.CDS.1566_mRNA

14. dGTP:cytidine 5'-phosphotransferase (rxn01510_c0), EC 2.7.1.48
   dGTP + Cytidine <=> CMP + H+ + dGDP  (cytosol)
   Genes: bin6_SPAdes_re-assembly_contigs.fa_assembly.RAST.CDS.990_mRNA and bin6_SPAdes_re-assembly_contigs.fa_assembly.RAST.CDS.990

15. ATP:dTMP phosphotransferase (rxn01513_c0), EC 2.7.4.12, 2.7.4.13, 2.7.4.9
   ATP + H+ + dTMP <=> ADP + dTDP  (cytosol)
   Genes: bin6_SPAdes_re-assembly_contigs.fa_assembly.RAST.CDS.1566 and bin6_SPAdes_re-assembly_contigs.fa_assembly.RAST.CDS.1566_mRNA

16. ATP:dTDP phosphotransferase (rxn01512_c0), EC 2.7.4.6
   ATP + dTDP => ADP + TTP  (cytosol)

17. dTTP:cytidine 5'-phosphotransferase (rxn01515_c0), EC 2.7.1.48
   TTP + Cytidine => CMP + H+ + dTDP  (cytosol)
   Genes: bin6_SPAdes_re-assembly_contigs.fa_assembly.RAST.CDS.990_mRNA and bin6_SPAdes_re-assembly_contigs.fa_assembly.RAST.CDS.990

18. UTP:uridine 5'-phosphotransferase (rxn00712_c0), EC 2.7.1.48
   UTP + Uridine => UDP + H+ + UMP  (cytosol)
   Genes: bin6_SPAdes_re-assembly_contigs.fa_assembly.RAST.CDS.990_mRNA and bin6_SPAdes_re-assembly_contigs.fa_assembly.RAST.CDS.990

19. Uridine:phosphate alpha-D-ribosyltransferase (rxn01366_c0), EC 2.4.2.3, 2.4.2.2
   Phosphate + Uridine <=> Uracil + Ribose 1-phosphate  (cytosol)
   Genes: (bin6_SPAdes_re-assembly_contigs.fa_assembly.RAST.CDS.135 and bin6_SPAdes_re-assembly_contigs.fa_assembly.RAST.CDS.135_mRNA) or (bin6_SPAdes_re-assembly_contigs.fa_assembly.RAST.CDS.96_mRNA and bin6_SPAdes_re-assembly_contigs.fa_assembly.RAST.CDS.96)

20. uracil hydro-lyase (adding D-ribose 5-phosphate;pseudouridine-5'-phosphate-forming) (rxn00776_c0), EC 3.2.-.-, 4.2.1.70
   Uracil + ribose-5-phosphate => H2O + Pseudouridine 5'-phosphate  (cytosol)
   Genes: bin6_SPAdes_re-assembly_contigs.fa_assembly.RAST.CDS.795_mRNA and bin6_SPAdes_re-assembly_contigs.fa_assembly.RAST.CDS.795

21. UMP:diphosphate phospho-alpha-D-ribosyltransferase (rxn00711_c0), EC 2.4.2.9
   Uracil + PRPP => PPi + H+ + UMP  (cytosol)
   Genes: bin6_SPAdes_re-assembly_contigs.fa_assembly.RAST.CDS.663 and bin6_SPAdes_re-assembly_contigs.fa_assembly.RAST.CDS.663_mRNA

22. deoxyuridine:orthophosphate 2-deoxy-D-ribosyltransferase (rxn01799_c0), EC 2.4.2.4, 2.4.2.23, 2.4.2.1, 2.4.2.3
   Phosphate + Deoxyuridine <=> Uracil + deoxyribose-1-phosphate  (cytosol)
   Genes: (bin6_SPAdes_re-assembly_contigs.fa_assembly.RAST.CDS.1245 and bin6_SPAdes_re-assembly_contigs.fa_assembly.RAST.CDS.1245_mRNA) or (bin6_SPAdes_re-assembly_contigs.fa_assembly.RAST.CDS.135 and bin6_SPAdes_re-assembly_contigs.fa_assembly.RAST.CDS.135_mRNA)

23. thymidine:phosphate deoxy-alpha-D-ribosyltransferase (rxn01146_c0), EC 2.4.2.4, 2.4.2.2
   Phosphate + Thymidine <=> Thymine + deoxyribose-1-phosphate  (cytosol)
   Genes: bin6_SPAdes_re-assembly_contigs.fa_assembly.RAST.CDS.135 and bin6_SPAdes_re-assembly_contigs.fa_assembly.RAST.CDS.135_mRNA

24. Cytidine:orthophosphate alpha-D-ribosyltransferase (rxn01648_c0), EC 2.4.2.2
   Phosphate + Cytidine <=> Cytosine + Ribose 1-phosphate  (cytosol)
   Genes: bin6_SPAdes_re-assembly_contigs.fa_assembly.RAST.CDS.135 and bin6_SPAdes_re-assembly_contigs.fa_assembly.RAST.CDS.135_mRNA

25. dATP:cytidine 5'-phosphotransferase (rxn01128_c0), EC 2.7.1.48
   dATP + Cytidine <=> CMP + H+ + dADP  (cytosol)
   Genes: bin6_SPAdes_re-assembly_contigs.fa_assembly.RAST.CDS.990_mRNA and bin6_SPAdes_re-assembly_contigs.fa_assembly.RAST.CDS.990

26. NADPH:oxidized-thioredoxin oxidoreductase (rxn05289_c0), EC 1.8.1.9, 1.6.4.5
   NADPH + H+ + trdox <=> NADP + trdrd  (cytosol)
   Genes: bin6_SPAdes_re-assembly_contigs.fa_assembly.RAST.CDS.1038_mRNA and bin6_SPAdes_re-assembly_contigs.fa_assembly.RAST.CDS.175_mRNA and bin6_SPAdes_re-assembly_contigs.fa_assembly.RAST.CDS.1038 and bin6_SPAdes_re-assembly_contigs.fa_assembly.RAST.CDS.175

27. 2'-Deoxyuridine 5'-triphosphate:oxydized-thioredoxin 2'-oxidoreductase (rxn05235_c0), EC 1.17.4.2
   CTP + trdrd => H2O + dCTP + trdox  (cytosol)
   Genes: bin6_SPAdes_re-assembly_contigs.fa_assembly.RAST.CDS.765_mRNA and bin6_SPAdes_re-assembly_contigs.fa_assembly.RAST.CDS.765 and bin6_SPAdes_re-assembly_contigs.fa_assembly.RAST.CDS.1406_mRNA and bin6_SPAdes_re-assembly_contigs.fa_assembly.RAST.CDS.1406

28. 2'-Deoxyuridine 5'-triphosphate:oxydized-thioredoxin 2'-oxidoreductase (rxn05236_c0), EC 1.17.4.2
   UTP + trdrd => H2O + dUTP + trdox  (cytosol)
   Genes: bin6_SPAdes_re-assembly_contigs.fa_assembly.RAST.CDS.765_mRNA and bin6_SPAdes_re-assembly_contigs.fa_assembly.RAST.CDS.765 and bin6_SPAdes_re-assembly_contigs.fa_assembly.RAST.CDS.1406_mRNA and bin6_SPAdes_re-assembly_contigs.fa_assembly.RAST.CDS.1406

29. 2'-Deoxyuridine 5'-diphosphate:oxidized-thioredoxin 2'-oxidoreductase (rxn06075_c0), EC 1.17.4.1
   UDP + trdrd => H2O + dUDP + trdox  (cytosol)
   Genes: bin6_SPAdes_re-assembly_contigs.fa_assembly.RAST.CDS.1237_mRNA and bin6_SPAdes_re-assembly_contigs.fa_assembly.RAST.CDS.1237

30. 2'-Deoxycytidine 5'-monophosphate phosphohydrolase (rxn01218_c0), EC 3.1.3.5, 3.1.3.-
   H2O + dCMP => Phosphate + Deoxycytidine  (cytosol)
   Genes: (bin6_SPAdes_re-assembly_contigs.fa_assembly.RAST.CDS.373 and bin6_SPAdes_re-assembly_contigs.fa_assembly.RAST.CDS.373_mRNA) or (bin6_SPAdes_re-assembly_contigs.fa_assembly.RAST.CDS.1353 and bin6_SPAdes_re-assembly_contigs.fa_assembly.RAST.CDS.1353_mRNA) or (bin6_SPAdes_re-assembly_contigs.fa_assembly.RAST.CDS.141 and bin6_SPAdes_re-assembly_contigs.fa_assembly.RAST.CDS.141_mRNA)

31. Deoxycytidine aminohydrolase (rxn01800_c0), EC 3.5.4.14, 3.5.4.5
   H2O + H+ + Deoxycytidine => NH3 + Deoxyuridine  (cytosol)
   Genes: bin6_SPAdes_re-assembly_contigs.fa_assembly.RAST.CDS.1629_mRNA and bin6_SPAdes_re-assembly_contigs.fa_assembly.RAST.CDS.1629

32. ATP:deoxyuridine 5'-phosphotransferase (rxn01518_c0), EC 2.7.1.21
   ATP + Deoxyuridine => ADP + H+ + dUMP  (cytosol)
   Genes: bin6_SPAdes_re-assembly_contigs.fa_assembly.RAST.CDS.681 and bin6_SPAdes_re-assembly_contigs.fa_assembly.RAST.CDS.681_mRNA

33. 2'-Deoxyuridine 5'-monophosphate phosphohydrolase (rxn01521_c0), EC 3.1.3.5
   H2O + dUMP => Phosphate + Deoxyuridine  (cytosol)
   Genes: (bin6_SPAdes_re-assembly_contigs.fa_assembly.RAST.CDS.373 and bin6_SPAdes_re-assembly_contigs.fa_assembly.RAST.CDS.373_mRNA) or (bin6_SPAdes_re-assembly_contigs.fa_assembly.RAST.CDS.1353 and bin6_SPAdes_re-assembly_contigs.fa_assembly.RAST.CDS.1353_mRNA) or (bin6_SPAdes_re-assembly_contigs.fa_assembly.RAST.CDS.141 and bin6_SPAdes_re-assembly_contigs.fa_assembly.RAST.CDS.141_mRNA)

34. 5,10-Methylenetetrahydrofolate:dUMP C-methyltransferase (rxn01520_c0), EC 2.1.1.45
   5-10-Methylenetetrahydrofolate + dUMP => dTMP + Dihydrofolate  (cytosol)
   Genes: bin6_SPAdes_re-assembly_contigs.fa_assembly.RAST.CDS.1522_mRNA and bin6_SPAdes_re-assembly_contigs.fa_assembly.RAST.CDS.1522

35. Thymidylate 5'-phosphohydrolase (rxn01145_c0), EC 3.1.3.35, 3.1.3.5
   H2O + dTMP => Phosphate + Thymidine  (cytosol)
   Genes: (bin6_SPAdes_re-assembly_contigs.fa_assembly.RAST.CDS.373 and bin6_SPAdes_re-assembly_contigs.fa_assembly.RAST.CDS.373_mRNA) or (bin6_SPAdes_re-assembly_contigs.fa_assembly.RAST.CDS.1353 and bin6_SPAdes_re-assembly_contigs.fa_assembly.RAST.CDS.1353_mRNA) or (bin6_SPAdes_re-assembly_contigs.fa_assembly.RAST.CDS.141 and bin6_SPAdes_re-assembly_contigs.fa_assembly.RAST.CDS.141_mRNA)

36. ATP:thymidine 5'-phosphotransferase (rxn01143_c0), EC 2.7.1.21
   ATP + Thymidine => ADP + H+ + dTMP  (cytosol)
   Genes: bin6_SPAdes_re-assembly_contigs.fa_assembly.RAST.CDS.681 and bin6_SPAdes_re-assembly_contigs.fa_assembly.RAST.CDS.681_mRNA

37. dCMP aminohydrolase (rxn01217_c0), EC 3.5.4.12
   H2O + H+ + dCMP => NH3 + dUMP  (cytosol)
   Genes: bin6_SPAdes_re-assembly_contigs.fa_assembly.RAST.CDS.658

38. (S)-Dihydroorotate amidohydrolase (rxn01465_c0), EC 3.5.2.3
   H2O + S-Dihydroorotate <=> H+ + N-Carbamoyl-L-aspartate  (cytosol)
   Genes: bin6_SPAdes_re-assembly_contigs.fa_assembly.RAST.CDS.745 and bin6_SPAdes_re-assembly_contigs.fa_assembly.RAST.CDS.745_mRNA

39. ATP:pseudouridine 5'-phosphotransferase (rxn02375_c0), EC 2.7.1.83
   ATP + Pseudouridine => ADP + H+ + Pseudouridine 5'-phosphate  (cytosol)
   Genes: bin6_SPAdes_re-assembly_contigs.fa_assembly.RAST.CDS.794 and bin6_SPAdes_re-assembly_contigs.fa_assembly.RAST.CDS.794_mRNA

40. Cytidine-5'-monophosphate phosphohydrolase (rxn00363_c0), EC 3.1.3.5, 3.1.3.91
   H2O + CMP => Phosphate + Cytidine  (cytosol)
   Genes: (bin6_SPAdes_re-assembly_contigs.fa_assembly.RAST.CDS.373 and bin6_SPAdes_re-assembly_contigs.fa_assembly.RAST.CDS.373_mRNA) or (bin6_SPAdes_re-assembly_contigs.fa_assembly.RAST.CDS.1353 and bin6_SPAdes_re-assembly_contigs.fa_assembly.RAST.CDS.1353_mRNA) or (bin6_SPAdes_re-assembly_contigs.fa_assembly.RAST.CDS.141 and bin6_SPAdes_re-assembly_contigs.fa_assembly.RAST.CDS.141_mRNA)

41. Cytidine aminohydrolase (rxn01368_c0), EC 3.5.4.5
   H2O + H+ + Cytidine => NH3 + Uridine  (cytosol)
   Genes: bin6_SPAdes_re-assembly_contigs.fa_assembly.RAST.CDS.1629_mRNA and bin6_SPAdes_re-assembly_contigs.fa_assembly.RAST.CDS.1629

42. Carbamoyl-phosphate:L-aspartate carbamoyltransferase (rxn01018_c0), EC 2.1.3.2
   L-Aspartate + Carbamoylphosphate => Phosphate + H+ + N-Carbamoyl-L-aspartate  (cytosol)
   Genes: (bin6_SPAdes_re-assembly_contigs.fa_assembly.RAST.CDS.750_mRNA and bin6_SPAdes_re-assembly_contigs.fa_assembly.RAST.CDS.750) or (bin6_SPAdes_re-assembly_contigs.fa_assembly.RAST.CDS.1761_mRNA and bin6_SPAdes_re-assembly_contigs.fa_assembly.RAST.CDS.1761)

43. (S)-dihydroorotate:NAD+ oxidoreductase (rxn01361_c0), EC 1.3.1.14, 1.3.3.2
   NAD + S-Dihydroorotate <=> NADH + H+ + Orotate  (cytosol)
   Genes: (bin6_SPAdes_re-assembly_contigs.fa_assembly.RAST.CDS.746_mRNA and bin6_SPAdes_re-assembly_contigs.fa_assembly.RAST.CDS.746) or (bin6_SPAdes_re-assembly_contigs.fa_assembly.RAST.CDS.747 and bin6_SPAdes_re-assembly_contigs.fa_assembly.RAST.CDS.747_mRNA)

44. Orotidine-5'-phosphate:diphosphate phospho-alpha-D-ribosyl-transferase (rxn01362_c0), EC 2.4.2.10
   PRPP + Orotate => PPi + H+ + Orotidylic acid  (cytosol)
   Genes: bin6_SPAdes_re-assembly_contigs.fa_assembly.RAST.CDS.749_mRNA and bin6_SPAdes_re-assembly_contigs.fa_assembly.RAST.CDS.749

45. orotidine-5'-phosphate carboxy-lyase (UMP-forming) (rxn00710_c0), EC 4.1.1.23
   H+ + Orotidylic acid => CO2 + UMP  (cytosol)
   Genes: bin6_SPAdes_re-assembly_contigs.fa_assembly.RAST.CDS.748 and bin6_SPAdes_re-assembly_contigs.fa_assembly.RAST.CDS.748_mRNA

46. ATP:UDP phosphotransferase (rxn00117_c0), EC 2.7.4.6
   ATP + UDP => ADP + UTP  (cytosol)

47. Uridine triphosphate pyrophosphohydrolase (rxn00463_c0), EC 3.6.1.19, 3.6.1.8
   H2O + UTP => PPi + 2 H+ + UMP  (cytosol)
   Genes: bin6_SPAdes_re-assembly_contigs.fa_assembly.RAST.CDS.222 and bin6_SPAdes_re-assembly_contigs.fa_assembly.RAST.CDS.222_mRNA

48. UTP:ammonia ligase(ADP-forming) (rxn00410_c0), EC 6.3.4.2
   ATP + NH3 + UTP => ADP + Phosphate + CTP + 2 H+  (cytosol)

49. CTP diphosphohydrolase (diphosphate-forming) (rxn00367_c0), EC 3.6.1.-, 3.6.1.65, 3.6.1.8
   H2O + CTP => PPi + CMP + 2 H+  (cytosol)
   Genes: bin6_SPAdes_re-assembly_contigs.fa_assembly.RAST.CDS.222 and bin6_SPAdes_re-assembly_contigs.fa_assembly.RAST.CDS.222_mRNA

Genes: bin6_SPAdes_re-assembly_contigs.fa_assembly.RAST.CDS.1224, bin6_SPAdes_re-assembly_contigs.fa_assembly.RAST.CDS.1224_mRNA, bin6_SPAdes_re-assembly_contigs.fa_assembly.RAST.CDS.990_mRNA, bin6_SPAdes_re-assembly_contigs.fa_assembly.RAST.CDS.990, bin6_SPAdes_re-assembly_contigs.fa_assembly.RAST.CDS.373, bin6_SPAdes_re-assembly_contigs.fa_assembly.RAST.CDS.373_mRNA, bin6_SPAdes_re-assembly_contigs.fa_assembly.RAST.CDS.1353, bin6_SPAdes_re-assembly_contigs.fa_assembly.RAST.CDS.1353_mRNA, bin6_SPAdes_re-assembly_contigs.fa_assembly.RAST.CDS.141, bin6_SPAdes_re-assembly_contigs.fa_assembly.RAST.CDS.141_mRNA, bin6_SPAdes_re-assembly_contigs.fa_assembly.RAST.CDS.765_mRNA, bin6_SPAdes_re-assembly_contigs.fa_assembly.RAST.CDS.765, bin6_SPAdes_re-assembly_contigs.fa_assembly.RAST.CDS.1406_mRNA, bin6_SPAdes_re-assembly_contigs.fa_assembly.RAST.CDS.1406, bin6_SPAdes_re-assembly_contigs.fa_assembly.RAST.CDS.748, bin6_SPAdes_re-assembly_contigs.fa_assembly.RAST.CDS.748_mRNA, bin6_SPAdes_re-assembly_contigs.fa_assembly.RAST.CDS.658, bin6_SPAdes_re-assembly_contigs.fa_assembly.RAST.CDS.749_mRNA, bin6_SPAdes_re-assembly_contigs.fa_assembly.RAST.CDS.749, bin6_SPAdes_re-assembly_contigs.fa_assembly.RAST.CDS.745, bin6_SPAdes_re-assembly_contigs.fa_assembly.RAST.CDS.745_mRNA, bin6_SPAdes_re-assembly_contigs.fa_assembly.RAST.CDS.222, bin6_SPAdes_re-assembly_contigs.fa_assembly.RAST.CDS.222_mRNA, bin6_SPAdes_re-assembly_contigs.fa_assembly.RAST.CDS.135, bin6_SPAdes_re-assembly_contigs.fa_assembly.RAST.CDS.135_mRNA, bin6_SPAdes_re-assembly_contigs.fa_assembly.RAST.CDS.794, bin6_SPAdes_re-assembly_contigs.fa_assembly.RAST.CDS.794_mRNA, bin6_SPAdes_re-assembly_contigs.fa_assembly.RAST.CDS.681, bin6_SPAdes_re-assembly_contigs.fa_assembly.RAST.CDS.681_mRNA, bin6_SPAdes_re-assembly_contigs.fa_assembly.RAST.CDS.795_mRNA, bin6_SPAdes_re-assembly_contigs.fa_assembly.RAST.CDS.795, bin6_SPAdes_re-assembly_contigs.fa_assembly.RAST.CDS.663, bin6_SPAdes_re-assembly_contigs.fa_assembly.RAST.CDS.663_mRNA, bin6_SPAdes_re-assembly_contigs.fa_assembly.RAST.CDS.750_mRNA, bin6_SPAdes_re-assembly_contigs.fa_assembly.RAST.CDS.750, bin6_SPAdes_re-assembly_contigs.fa_assembly.RAST.CDS.1761_mRNA, bin6_SPAdes_re-assembly_contigs.fa_assembly.RAST.CDS.1761, bin6_SPAdes_re-assembly_contigs.fa_assembly.RAST.CDS.96_mRNA, bin6_SPAdes_re-assembly_contigs.fa_assembly.RAST.CDS.96, bin6_SPAdes_re-assembly_contigs.fa_assembly.RAST.CDS.746_mRNA, bin6_SPAdes_re-assembly_contigs.fa_assembly.RAST.CDS.746, bin6_SPAdes_re-assembly_contigs.fa_assembly.RAST.CDS.747, bin6_SPAdes_re-assembly_contigs.fa_assembly.RAST.CDS.747_mRNA, bin6_SPAdes_re-assembly_contigs.fa_assembly.RAST.CDS.1566, bin6_SPAdes_re-assembly_contigs.fa_assembly.RAST.CDS.1566_mRNA, bin6_SPAdes_re-assembly_contigs.fa_assembly.RAST.CDS.1629_mRNA, bin6_SPAdes_re-assembly_contigs.fa_assembly.RAST.CDS.1629, bin6_SPAdes_re-assembly_contigs.fa_assembly.RAST.CDS.1237_mRNA, bin6_SPAdes_re-assembly_contigs.fa_assembly.RAST.CDS.1237, bin6_SPAdes_re-assembly_contigs.fa_assembly.RAST.CDS.1184, bin6_SPAdes_re-assembly_contigs.fa_assembly.RAST.CDS.1245, bin6_SPAdes_re-assembly_contigs.fa_assembly.RAST.CDS.1245_mRNA, bin6_SPAdes_re-assembly_contigs.fa_assembly.RAST.CDS.1038_mRNA, bin6_SPAdes_re-assembly_contigs.fa_assembly.RAST.CDS.175_mRNA, bin6_SPAdes_re-assembly_contigs.fa_assembly.RAST.CDS.1038, bin6_SPAdes_re-assembly_contigs.fa_assembly.RAST.CDS.175, bin6_SPAdes_re-assembly_contigs.fa_assembly.RAST.CDS.1522_mRNA, bin6_SPAdes_re-assembly_contigs.fa_assembly.RAST.CDS.1522